One subsystem of Path2Models BMID000000142327, a genome-scale metabolic model of Staphylococcus aureus M1: 5 reactions and 5 genes.
The model assigns no subsystems; reactions are grouped by the KEGG pathway of their KEGG reaction, so a group may be only a fragment of its pathway. Arrows are two-way because the pipeline did not curate directions.

- acetate + L-cysteine zwitterion ⇌ O-acetyl-L-serine zwitterion + hydrogen sulfide in the intracellular. O3-acetyl-L-serine:hydrogen-sulfide 2-amino-2-carboxyethyltransferase (EC 2.5.1.47, 2.5.1.49, 2.5.1.65, 4.2.99.8), encoded by BN843_1180 or BN843_4420 or BN843_4970. KEGG R00897.
- CoA + O-acetyl-L-serine zwitterion ⇌ acetyl-CoA(4-) + L-serine in the intracellular. acetyl-CoA:L-serine O-acetyltransferase (EC 2.3.1.30), encoded by BN843_5220. KEGG R00586.
- 3 H2O + 3 NADP(+) + hydrogen sulfide ⇌ 3 H(+) + 3 NADPH + HSO(3)(-) in the intracellular. hydrogen-sulfide:NADP+ oxidoreductase (EC 1.8.1.2, 1.8.2.2), encoded by BN843_26560. KEGG R00858.
- 8 H(+) + 3 reduced ferredoxin + HSO(3)(-) ⇌ 3 oxidized ferredoxin + 3 H2O + hydrogen sulfide in the intracellular. Hydrogen-sulfide:ferredoxin oxidoreductase (EC 1.8.7.1), encoded by BN843_26560. KEGG R00859.
- 3 H2O + hydrogen sulfide + an oxidized electron acceptor ⇌ 6 H(+) + AH2 + HSO(3)(-) in the intracellular. hydrogen-sulfide:acceptor oxidoreductase (EC 1.8.99.1), encoded by BN843_26560. KEGG R00861.

Subsystem: Sulfur metabolism